1095685.4 (emmamglass/PATHGENN): Pantothenate and CoA biosynthesis
Organism: Neisseria meningitidis M7124
12 reactions and 13 genes.
The model file names no subsystems; reactions are grouped by the subsystem or pathway that their identifiers have in BiGG, VMH, KEGG or MetaCyc, so a group may be only a fragment of its pathway.
Identifiers like rub:GBA63_11955 are KEGG genes, often of other species, which seem to stand in for this genome's matching genes.

reaction | equation | compartment | EC | gene rule | PMID
Acetolactate Synthase | 2 Pyruvate + H+ => ALCTT + CO2 | cytosol | 2.2.1.6 | rub:GBA63_11955 or nmc:NMC1497 or nme:NMB1576 | -
2,3-Dihydroxy-3-Methylbutanoate:Nadp+ Oxidoreductase (Isomerizing) | NADPH + H+ + ALCTT <=> NADP + 2,3-Dihydroxy-isovalerate | cytosol | 1.1.1.86 | nme:NMB1574 | -
2,3-Dihydroxy-3-methylbutanoate hydro-lyase | 2,3-Dihydroxy-isovalerate => H2O + 3-Methyl-2-oxobutanoate | cytosol | 4.2.1.9 | nmd:NMBG2136_1074 | -
3-CH3-2-OXOBUTANOATE-OH-CH3-XFER-RXN | H2O + 3-Methyl-2-oxobutanoate + 5-10-Methylenetetrahydrofolate <=> 2-Dehydropantoate + Tetrahydrofolate | cytosol | 2.1.2.11 | nma:NMA1088 | -
CoA:apo-[acyl-carrier-protein] pantetheinephosphotransferase | apo-ACP + CoA <=> Adenosine 3-5-bisphosphate + ACP | cytosol | 2.7.8.-, 2.7.8.7 | nci:NCTC10296_00707 or nme:NMB0452 | -
ATP:pantothenate 4'-phosphotransferase | PAN + ATP <=> 4-phosphopantothenate + ADP + H+ | cytosol | 2.7.1.33 | nmc:NMC2054 | -
(R)-4'-Phosphopantothenate:L-Cysteine Ligase | 4-phosphopantothenate + CTP + L-Cysteine => PPi + CMP + 2 H+ + (R)-4'-Phosphopantothenoyl-L-cysteine | cytosol | 6.3.2.5 | nmc:NMC1576 | -
ATP:pantothenate 4'-phosphotransferase | N-Pantothenoylcysteine + ATP <=> (R)-4'-Phosphopantothenoyl-L-cysteine + ADP + H+ | cytosol | 2.7.1.33 | nmc:NMC2054 | -
N-[(R)-4'-Phosphopantothenoyl]-L-cysteine carboxy-lyase | (R)-4'-Phosphopantothenoyl-L-cysteine + H+ => CO2 + Phosphopantetheine | cytosol | 4.1.1.36 | nmc:NMC1576 | -
Pantetheine-Phosphate Adenylyltransferase | Phosphopantetheine + ATP => Dephospho-CoA + PPi | cytosol | 2.7.7.3 | ncz:NCTC10294_01342 | -
Dephospho-Coa Kinase | ATP + Dephospho-CoA => ADP + CoA + H+ | cytosol | 2.7.1.24 | nmm:NMBM01240149_1753 or asu:Asuc_0609 | -
ATP:pantothenate 4'-phosphotransferase | Pantetheine + ATP <=> Phosphopantetheine + ADP + H+ | cytosol | 2.7.1.33, 2.7.1.34 | nmc:NMC2054 | -

Genes: rub:GBA63_11955, nmc:NMC1497, nme:NMB1576, nci:NCTC10296_00707, nme:NMB0452, nma:NMA1088, nmd:NMBG2136_1074, ncz:NCTC10294_01342, nme:NMB1574, nmm:NMBM01240149_1753, asu:Asuc_0609, nmc:NMC2054, nmc:NMC1576